Penicillium nalgiovense (RamanLab/Metabolic-Modelling-of-the-ISS-Microbiome), a genome-scale metabolic model of Penicillium nalgiovense: subsystems with one or two reactions
The model file names no subsystems; reactions are grouped by the subsystem or pathway that their identifiers have in BiGG, VMH, KEGG or MetaCyc, so a group may be only a fragment of its pathway.

Butanoate metabolism
1. long-chain-fatty-acid-CoA ligase, EC 6.2.1.3, 6.2.1.2
   ATP + Butyrate + CoA => AMP + Butyryl-CoA + PPi  (cytosol)
   Genes: PENNAL_c0039G09837 and PENNAL_c0023G04878 and PENNAL_c0067G02843
2. Acetoacetate:CoA ligase (AMP-forming), EC 6.2.1.16
   Acetoacetate + ATP + CoA => Acetoacetyl-CoA + AMP + PPi  (cytosol)
   Genes: PENNAL_c0003G07589 and PENNAL_c0030G08614

Arabinose Metabolism
1. D-Arabinose:NAD+ 1-oxidoreductase, EC 1.1.1.116, 1.1.1.117
   D-Arabinose + NAD => D-Arabinono-1,4-lactone + NADH  (cytosol)
   Genes: PENNAL_c0036G07433
2. D-Arabinose:NADP+ 1-oxidoreductase, EC 1.1.1.117
   D-Arabinose + NADP => D-Arabinono-1,4-lactone + NADPH  (cytosol)
   Genes: PENNAL_c0001G09538 and PENNAL_c0039G07634

Methionine Metabolism
1. L-serine hydro-lyase (adding homocysteine; L-cystathionine-forming), EC 4.2.1.22
   Homocysteine + L-Serine => H2O + Cystathionine  (cytosol)
   Genes: PENNAL_c0005G02332

trehalose biosynthesis I
1. UDPglucose:D-glucose-6-phosphate 1-alpha-D-glucosyltransferase, EC 2.4.1.15
   D-glucose-6-phosphate + UDP-glucose => Trehalose 6-phosphate + UDP  (cytosol)
   Genes: PENNAL_c0093G06522 and PENNAL_c0002G06296 and PENNAL_c0004G06308 and PENNAL_c0001G08703 and PENNAL_c0083G05479 and PENNAL_c0058G08469 and PENNAL_c0110G11013

Cysteine Metabolism
1. adenosine 3',5'-bisphosphate 3'-phosphohydrolase, EC 3.1.3.7
   H2O + Adenosine 3-5-bisphosphate => AMP + Phosphate  (cytosol)
   Genes: PENNAL_c0017G03437

Nucleotide Salvage Pathway
1. adenylate kinase
   ADP + IDP <=> AMP + ITP  (cytosol)
   Genes: PENNAL_c0065G04758

NAD de novo biosynthesis II (from tryptophan)
1. L-kynurenine,NADPH:oxygen oxidoreductase (3-hydroxylating), EC 1.14.13.9
   L-Kynurenine + NADPH + O2 => H2O + 3-Hydroxykynurenine + NADP  (m0)
   Genes: PENNAL_c0012G09684
2. 3-hydroxy-L-kynurenine hydrolase, EC 3.7.1.3
   H2O + 3-Hydroxykynurenine => L-Alanine + 3-Hydroxyanthranilate  (cytosol)
   Genes: PENNAL_c0018G06195 and PENNAL_c0039G09804

superpathway of chorismate metabolism
1. GTP 7,8-8,9-dihydrolase, EC 3.5.4.16
   GTP + H2O => 7,8-Dihydroneopterin 3'-triphosphate + Formate  (cytosol)
   Genes: PENNAL_c0037G02361 and PENNAL_c0147G09841

Purine and Pyrimidine Biosynthesis
1. guanylate kinase (GMP:dATP)
   dADP + GDP <=> dATP + GMP  (cytosol)
   Genes: PENNAL_c0029G06673 and PENNAL_c0029G04259
2. 3',5'-cyclic-nucleotide phosphodiesterase
   H2O + 3',5'-Cyclic dAMP => dAMP  (cytosol)
   Genes: PENNAL_c0026G04950 and PENNAL_c0063G00333

Synthesis and degradation of ketone bodies
1. succinyl-CoA:acetoacetate CoA-transferase, EC 2.8.3.5
   Acetoacetate + Succinyl-CoA => Acetoacetyl-CoA + Succinate  (m0)
   Genes: PENNAL_c0001G10588 and PENNAL_c0042G11611

Penicillin and cephalosporin biosynthesis
1. isopenicillin-N synthase, EC 1.21.3.1
   ACV + O2 => 2 H2O + Isopenicillin N  (cytosol)
   Genes: PENNAL_c0007G12143

L-lysine biosynthesis I
1. L-aspartate-4-semialdehyde hydro-lyase (adding pyruvate and cyclizing), EC 4.2.1.52
   L-Aspartate4-semialdehyde + Pyruvate => Dihydrodipicolinate + 2 H2O  (cytosol)
   Genes: PENNAL_c0059G11142

Fatty acid activation
1. long-chain-fatty-acid-CoA ligase
   ATP + (17:0) + CoA => AMP + heptadecanoyl-CoA + PPi  (cytosol)
   Genes: PENNAL_c0039G09837 and PENNAL_c0023G04878 and PENNAL_c0067G02843
2. long-chain-fatty-acid--CoA ligase 2
   ATP + (17:0) + CoA => AMP + heptadecanoyl-CoA + PPi  (compartment x0)
   Genes: PENNAL_c0010G00753 and PENNAL_c0007G06152

Inositol phosphate metabolism
1. 1D-myo-inositol 1-phosphate phosphohydrolase, EC 3.1.3.25
   H2O + Inositol 1-phosphate => L-Inositol + Phosphate  (cytosol)
   Genes: PENNAL_c0042G04977 and PENNAL_c0003G10350
2. ATP:1-phosphatidyl-1D-myo-inositol-4-phosphate 5-phosphotransferase, EC 2.7.1.68
   ATP + Phosphatidylinositol 4-phosphate => ADP + Phosphatidylinositol-4,5-bisphosphate  (cytosol)
   Genes: PENNAL_c0054G06174

Ascorbate and aldarate metabolism
1. myo-Inositol:oxygen oxidoreductase, EC 1.13.99.1
   L-Inositol + O2 => Glucuronate + H2O  (cytosol)
   Genes: PENNAL_c0039G04237

Valine, leucine, and isoleucine metabolism
1. (2S,3S)-3-hydroxy-2-methylbutanoyl-CoA hydro-liase
   H2O + 2-methylcrotonoyl-CoA => 2-methyl-3-hydroxy-butyryl-CoA  (m0)
   Genes: PENNAL_c0039G05847 and PENNAL_c0039G07133
2. 3-Hydroxy-2-methylpropanoate:NAD+ oxidoreductase, EC 1.1.1.31
   3-Hydroxyisobutyrate + NAD <=> 3-Oxo-2-methylpropanoate + NADH  (m0)
   Genes: PENNAL_c0098G11371 and PENNAL_c0022G09344

Biosynthesis of unsaturated fatty acids
1. enoyl-coa hydratase (c18:0), EC 4.2.1.-
   (2E)-Octadecenoyl-CoA + H2O => 3-Hydroxystearoyl-CoA  (compartment x0)
   Genes: PENNAL_c0014G00007 and PENNAL_c0014G05533 and PENNAL_c0002G05392 and PENNAL_c0005G00665
2. enoyl-coa hydratase (c18:0), EC 4.2.1.-
   (2E)-Octadecenoyl-CoA + H2O <=> 3-Hydroxystearoyl-CoA  (m0)
   Genes: PENNAL_c0014G00007 and PENNAL_c0039G05847

(aminomethyl)phosphonate degradation
1. diphosphate phosphohydrolase, EC 3.6.1.1
   H2O + PPi => 2 Phosphate  (cytosol)
   Genes: PENNAL_c0056G01503
2. diphosphate phosphohydrolase, EC 3.6.1.1
   H2O + PPi => 2 Phosphate  (m0)
   Genes: PENNAL_c0056G01503

Cofactor and Prosthetic Group Biosynthesis
1. (R)-4'-Phosphopantothenate:L-cysteine ligase
   4-phosphopantothenate + CTP + L-Cysteine => N-((R)-4'-phosphopantothenoyl)-L-cysteine + CMP + PPi  (cytosol)
   Genes: PENNAL_c0011G01635
2. N-[(R)-4'-phosphopantothenoyl]-L-cysteine carboxy-lyase
   N-((R)-4'-phosphopantothenoyl)-L-cysteine => Phosphopantetheine + CO2  (cytosol)
   Genes: PENNAL_c0011G01635

beta-Alanine metabolism
1. primary-amine oxidase, EC 1.4.3.21, 1.4.3.22, 1.4.3.6
   1,3-Propanediamine + H2O + O2 => 3-Aminopropanal + H2O2 + NH3  (cytosol)
   Genes: PENNAL_c0004G04434
2. 3-aminopropanal:NAD+ oxidoreductase, EC 1.2.1.19, 1.2.1.3, 1.2.1.5, 1.2.1.-
   3-Aminopropanal + H2O + NAD => NADH + beta-Alanine  (cytosol)
   Genes: PENNAL_c0002G11904 and PENNAL_c0097G06216

NAD/NADH phosphorylation and dephosphorylation
1. ATP:NADH 2'-phosphotransferase, EC 2.7.1.86
   ATP + NADH => ADP + NADPH  (m0)
   Genes: PENNAL_c0015G01848

Oxidative Phosphorylation
1. NADH:ubiquinone oxidoreductase, EC 1.6.5.3, 1.6.5.8, 1.6.5.9
   NADH + Q => NAD + QH2  (m0)
   Genes: PENNAL_c0026G06720 and PENNAL_c0001G09528 and PENNAL_c0001G12019 and PENNAL_c0070G09502 and PENNAL_c0002G01124 and PENNAL_c0039G09797 and PENNAL_c0018G09805 and PENNAL_c0017G09802 and PENNAL_c0049G00075 and PENNAL_c0015G10681 and PENNAL_c0001G07972 and PENNAL_c0035G04085
2. NADH:ubiquinone oxidoreductase, EC 1.6.5.3, 1.6.5.8, 1.6.5.9
   QH2 + NAD => H+ + NADH + Q  (cytosol)

choline-O-sulfate degradation
1. Choline sulfate sulfohydrolase, EC 3.1.6.6
   Choline sulfate + H2O => Choline + Sulfate  (cytosol)
   Genes: PENNAL_c0030G11518

oxalate biosynthesis
1. Oxaloacetate acetylhydrolase, EC 3.7.1.1
   H2O + Oxaloacetate => Acetate + Oxalate  (cytosol)
   Genes: PENNAL_c0005G04074

Methionine and cysteine metabolism
1. O-Succinyl-L-homoserine succinate-lyase (adding cysteine), EC 2.5.1.48
   L-Cysteine + O-Succinyl-L-homoserine => Cystathionine + Succinate  (cytosol)
   Genes: PENNAL_c0054G11311

Chloroalkane and chloroalkene degradation
1. Formaldehyde:NAD+ oxidoreductase, EC 1.2.1.46
   Formaldehyde + H2O + NAD <=> Formate + NADH  (cytosol)
   Genes: PENNAL_c0023G03867

L-valine degradation I
1. 2-Methylpropanoyl-CoA:(acceptor) 2,3-oxidoreductase, EC 1.3.8.-
   FAD + Isobutyryl-CoA => FADH2 + Methacrylyl-CoA  (m0)
   Genes: PENNAL_c0063G04611

Benzoate degradation
1. (S)-3-hydroxybutanoyl-CoA:NADP+ oxidoreductase
   3-hydroxybutyryl-CoA + NADP <=> Acetoacetyl-CoA + NADPH  (m0)
   Genes: PENNAL_c0046G01137

Carbon fixation in photosynthetic organisms
1. D-fructose-6-phosphate D-erythrose-4-phosphate-lyase (adding phosphate; acetyl-phosphate-forming), EC 4.1.2.22
   D-fructose-6-phosphate + Phosphate => Acetylphosphate + D-Erythrose4-phosphate + H2O  (cytosol)
   Genes: PENNAL_c0002G11400

Nucleotides
1. adenylate kinase
   ADP + GDP <=> AMP + GTP  (cytosol)
   Genes: PENNAL_c0065G04758
2. adenylate kinase
   ADP + GDP <=> AMP + GTP  (m0)
   Genes: PENNAL_c0005G02474

pyruvate fermentation to ethanol II
1. pyruvate carboxy-lyase (acetaldehyde-forming), EC 4.1.1.1
   Pyruvate => Acetaldehyde + CO2  (cytosol)
   Genes: PENNAL_c0021G11792 and PENNAL_c0063G03259 and PENNAL_c0003G09664

suberin monomers biosynthesis
1. phenylalanine ammonia-lyase
   L-Phenylalanine => cinnamate + NH3  (cytosol)
   Genes: PENNAL_c0003G03001

L-dopa and L-dopachrome biosynthesis
1. tyrosinase
   O2 + L-Tyrosine => L-dopaquinone + H2O  (cytosol)
   Genes: PENNAL_c0024G06640
2. tyrosinase
   O2 + L-Tyrosine => L-dopaquinone + H2O  (extracellular space)
   Genes: PENNAL_c0008G10307

superpathway of L-cysteine biosynthesis (fungi)
1. L-cystathionine L-homocysteine-lyase (deaminating; pyruvate-forming), EC 4.4.1.8
   H2O + Cystathionine => Homocysteine + NH3 + Pyruvate  (cytosol)
   Genes: PENNAL_c0044G07785

Sphingolipid metabolism
1. Palmitoyl-CoA:L-serine C-palmitoyltransferase (decarboxylating), EC 2.3.1.50
   Palmitoyl-CoA + L-Serine => 3-Dehydrosphinganine + CO2 + CoA  (cytosol)
   Genes: PENNAL_c0003G09904 and PENNAL_c0001G08971

isopropylamine degradation
1. aldehyde dehydrogenase (NAD+)
   H2O + NAD + Propanal <=> NADH + Propionate  (cytosol)
   Genes: PENNAL_c0097G06216 and PENNAL_c0036G06892 and PENNAL_c0002G11904 and PENNAL_c0055G03832

Transport, Mitochondrial
1. succinate:(acceptor) oxidoreductase
   FADH2 + Fumarate => FAD + Succinate  (m0)
   Genes: PENNAL_c0070G05593 and PENNAL_c0010G06215

Lysine degradation
1. L-2-Aminoadipate-6-semialdehyde:NADP+ 6-oxidoreductase, EC 1.2.1.31
   2-Aminoadipate 6-semialdehyde + H2O + NADP => L-2-Aminoadipate + NADPH  (cytosol)
   Genes: PENNAL_c0001G08091

Cholesterol metabolism
1. cytochrome p450 lanosterol 14A-demethylase (ERG11)
   Lanosterol + 3 NADPH + 3 O2 => 4,4-dimethylcholesta-8,14,24-trienol + Formate + 4 H2O + 3 NADP  (cytosol)
   Genes: PENNAL_c0025G00681 and PENNAL_c0010G08241

Proline Metabolism
1. delta-1-pyrroline-5-carboxylate dehydrogenase
   L-Glutamate5-semialdehyde + H2O + NADP => L-Glutamate + NADPH  (m0)
   Genes: PENNAL_c0022G11244 and PENNAL_c0017G05819 and PENNAL_c0050G05638

Citric Acid Cycle
1. citrate oxaloacetate-lyase (forming acetate from the pro-S carboxymethyl group of citrate), EC 4.1.3.6
   Citrate => Acetate + Oxaloacetate  (cytosol)
   Genes: PENNAL_c0022G01941 and PENNAL_c0001G10393

Glutamate metabolism
1. Chitin amidohydrolase, EC 3.5.1.41
   Chitin + H2O => Acetate + Chitosan  (extracellular space)
   Genes: PENNAL_c0011G08616
2. Chitin amidohydrolase, EC 3.5.1.41
   Chitin + H2O => Acetate + Chitosan  (cytosol)
   Genes: PENNAL_c0011G08616

spermine and spermidine degradation I
1. diamine transaminase, EC 2.3.1.57
   Acetyl-CoA + Spermidine => N1-Acetylspermidine + CoA  (cytosol)
   Genes: PENNAL_c0019G03552

beta-alanine biosynthesis II
1. Propanoate:CoA ligase (AMP-forming), EC 6.2.1.17, 6.2.1.1
   ATP + CoA + Propionate => AMP + PPi + Propionyl-CoA  (m0)
   Genes: PENNAL_c0005G04051

Transport, Endoplasmic Reticular
1. ergosterol endoplasmic reticular transport
   Ergosterol [extracellular space] => Ergosterol [cytosol]

Transport, Outer Membrane Porin
1. Nucleoside transport (GTP)
   GTP [extracellular space] => GTP [cytosol]